Terpenoid backbone biosynthesis in Gardnerella vaginalis JCP8066
Subsystem of 1261064.4 (emmamglass/Gardnerella_Pangenome), a genome-scale metabolic model of Gardnerella vaginalis JCP8066. It holds 8 reactions and 5 genes.
The model file names no subsystems; reactions are grouped by the subsystem or pathway that their identifiers have in BiGG, VMH, KEGG or MetaCyc, so a group may be only a fragment of its pathway.
Identifiers like stri:C7M71_006460 are KEGG genes, often of other species, which seem to stand in for this genome's matching genes.

- S-Farnesyl protein + H2O <=> Peptide + Protein C-terminal S-farnesyl-L-cysteine in the cytosol. CAAX protease (EC 3.4.22.-, 3.4.24.84), encoded by stri:C7M71_006460.
- 1-Hydroxy-2-methyl-2-butenyl 4-diphosphate + NADH + H+ => H2O + NAD + DMAPP in the cytosol. (E)-4-hydroxy-3-methylbut-2-en-1-yl diphosphate reductase (EC 1.17.1.2), encoded by tfr:BR63_04245.
- Isopentenyldiphosphate <=> DMAPP in the cytosol. Isopentenylpyrophosphate Isomerase (EC 5.3.3.2), encoded by piv:NCTC13079_01562.
- Isopentenyldiphosphate + DMAPP => PPi + H+ + Geranyldiphosphate in the cytosol. (2E,6E)-farnesyl diphosphate synthetase (EC 2.5.1.1), encoded by gvh:HMPREF9231_0947.
- Geranyldiphosphate + Isopentenyldiphosphate => Farnesyldiphosphate + PPi + H+ in the cytosol. (2E,6E)-farnesyl diphosphate synthase (EC 2.5.1.10), encoded by gvh:HMPREF9231_0947.
- Isopentenyldiphosphate + Farnesyldiphosphate => Geranylgeranyl diphosphate + PPi + H+ in the cytosol. Trans,Trans-Farnesyl-Diphosphate:Isopentenyl-Diphosphate Farnesyltranstransferase (EC 2.5.1.29), encoded by gvh:HMPREF9231_0947.
- NADPH + H+ + 1-Hydroxy-2-methyl-2-butenyl 4-diphosphate => H2O + NADP + Isopentenyldiphosphate in the cytosol. (E)-4-hydroxy-3-methylbut-2-en-1-yl diphosphate reductase (EC 1.17.1.2), encoded by tfr:BR63_04245.
- 7 Isopentenyldiphosphate + trans,trans,cis-Geranylgeranyl diphosphate => 7 PPi + 7 H+ + Bactoprenyl diphosphate in the cytosol. Di-Trans,Poly-Cis-Decaprenyl-Diphosphate:Isopentenyl-Diphosphate (EC 2.5.1.31), encoded by gvg:HMPREF0421_20508.